Transport, Inner Membrane in Gardnerella vaginalis ATCC 14019
Subsystem of EMBL GEMs Gardnerella vaginalis ATCC 14019, a genome-scale metabolic model of Gardnerella vaginalis ATCC 14019. It holds 48 reactions and 24 genes.
The model file names no subsystems; reactions are grouped by the subsystem or pathway that their identifiers have in BiGG, VMH, KEGG or MetaCyc, so a group may be only a fragment of its pathway.

- (R)-Propane-1,2-diol [periplasm] <-> (R)-Propane-1,2-diol [cytosol]. (R)-Propane-1,2-diol facilitated transport (periplasm), no gene assigned.
- 2-Acyl-sn-glycero-3-phosphoethanolamine (n-C12:0) [periplasm] -> 2-Acyl-sn-glycero-3-phosphoethanolamine (n-C12:0) [cytosol]. 2-Acyl-sn-glycero-3-phosphoethanolamine (n-C12:0) transporter via facilitated diffusion (periplasm), no gene assigned.
- 2-Acyl-sn-glycero-3-phosphoethanolamine (n-C14:0) [periplasm] -> 2-Acyl-sn-glycero-3-phosphoethanolamine (n-C14:0) [cytosol]. 2-Acyl-sn-glycero-3-phosphoethanolamine (n-C14:0) transporter via facilitated diffusion (periplasm), no gene assigned.
- 2-Acyl-sn-glycero-3-phosphoethanolamine (n-C14:1) [periplasm] -> 2-Acyl-sn-glycero-3-phosphoethanolamine (n-C14:1) [cytosol]. 2-Acyl-sn-glycero-3-phosphoethanolamine (n-C14:1) transporter via facilitated diffusion (periplasm), no gene assigned.
- 2-Acyl-sn-glycero-3-phosphoethanolamine (n-C16:0) [periplasm] -> 2-Acyl-sn-glycero-3-phosphoethanolamine (n-C16:0) [cytosol]. 2-Acyl-sn-glycero-3-phosphoethanolamine (n-C16:0) transporter via facilitated diffusion (periplasm), no gene assigned.
- 2-Acyl-sn-glycero-3-phosphoethanolamine (n-C18:0) [periplasm] -> 2-Acyl-sn-glycero-3-phosphoethanolamine (n-C18:0) [cytosol]. 2-Acyl-sn-glycero-3-phosphoethanolamine (n-C18:0) transporter via facilitated diffusion (periplasm), no gene assigned.
- 2-Acyl-sn-glycero-3-phosphoethanolamine (n-C18:1) [periplasm] -> 2-Acyl-sn-glycero-3-phosphoethanolamine (n-C18:1) [cytosol]. 2-Acyl-sn-glycero-3-phosphoethanolamine (n-C18:1) transporter via facilitated diffusion (periplasm), no gene assigned.
- 2-Acyl-sn-glycero-3-phosphoglycerol (n-C12:0) [periplasm] -> 2-Acyl-sn-glycero-3-phosphoglycerol (n-C12:0) [cytosol]. 2-Acyl-sn-glycero-3-phosphoglycerol (n-C12:0) transporter via facilitated diffusion (periplasm), no gene assigned.
- 2-Acyl-sn-glycero-3-phosphoglycerol (n-C14:0) [periplasm] -> 2-Acyl-sn-glycero-3-phosphoglycerol (n-C14:0) [cytosol]. 2-Acyl-sn-glycero-3-phosphoglycerol (n-C14:0) transporter via facilitated diffusion (periplasm), no gene assigned.
- H+ [periplasm] + 2-Dehydro-D-gluconate [periplasm] -> H+ [cytosol] + 2-Dehydro-D-gluconate [cytosol]. 2DHGLCNkt tpp, no gene assigned.
- H+ [periplasm] + 4-Hydroxyphenylacetate [periplasm] -> H+ [cytosol] + 4-Hydroxyphenylacetate [cytosol]. 4 hydroxyphenylacetate transport in via proton symport periplasm, encoded by YP_003985997.1.
- Adenine [periplasm] + H+ [periplasm] <-> Adenine [cytosol] + H+ [cytosol]. Adenine transport via proton symport (reversible) (periplasm), encoded by YP_003985460.1.
- ATP [cytosol] + H2O [cytosol] + D-Alanyl-D-alanine [periplasm] -> ADP [cytosol] + D-Alanyl-D-alanine [cytosol] + H+ [cytosol] + Phosphate [cytosol]. D-alanyl-D-alanine (DalaDala) transport via ABC system (periplasm), encoded by YP_003985287.1 and YP_003985288.1 and YP_003985592.1 and YP_003985593.1 and YP_003986186.1.
- ATP [cytosol] + H2O [cytosol] + Calcium [periplasm] -> ADP [cytosol] + Calcium [cytosol] + H+ [cytosol] + Phosphate [cytosol]. Calcium transport via ABC system (periplasm) (EC 3.6.3.8), encoded by YP_003985560.1.
- ATP [cytosol] + H2O [cytosol] + Cys-Gly [periplasm] -> ADP [cytosol] + Cys-Gly [cytosol] + H+ [cytosol] + Phosphate [cytosol]. L-Cysteinylglycine (Cys-Gly) transport via ABC system (periplasm), encoded by YP_003985287.1 and YP_003985288.1 and YP_003985592.1 and YP_003985593.1 and YP_003986186.1.
- Formaldehyde [periplasm] <-> Formaldehyde [cytosol]. Formaldehyde transport via diffusion (periplasm), spontaneous (no gene).
- GTP [cytosol] + H2O [cytosol] + Fe2+ [periplasm] -> Fe2+ [cytosol] + GDP [cytosol] + H+ [cytosol] + Phosphate [cytosol]. Iron (II) transport via ABC system (GTP) (periplasm), encoded by YP_003985428.1.
- GTP [cytosol] + H2O [cytosol] + Fe3+ [periplasm] -> Fe3+ [cytosol] + GDP [cytosol] + H+ [cytosol] + Phosphate [cytosol]. Iron (III) transport via ABC system (GTP) (periplasm), encoded by YP_003985428.1.
- L-Fucose [periplasm] + H+ [periplasm] <-> L-Fucose [cytosol] + H+ [cytosol]. L-fucose transport via proton symport (periplasm), encoded by YP_003985798.1.
- D-Gluconate [periplasm] + H+ [periplasm] <-> D-Gluconate [cytosol] + H+ [cytosol]. D-gluconate transport via proton symport, reversible (periplasm), encoded by YP_003985405.1.
- Glycerol [cytosol] <-> Glycerol [periplasm]. Glycerol transport via channel (periplasm), spontaneous (no gene).
- H2O [periplasm] <-> H2O [cytosol]. H2O transport via diffusion (periplasm), encoded by YP_003985955.1 (can also be spontaneous).
- ATP [cytosol] + H2O [cytosol] + L-Histidine [periplasm] -> ADP [cytosol] + H+ [cytosol] + L-Histidine [cytosol] + Phosphate [cytosol]. L-histidine transport via ABC system (periplasm) (EC 3.6.3.21), encoded by YP_003986030.1 and YP_003986031.1.
- ATP [cytosol] + H2O [cytosol] + L-Lysine [periplasm] -> ADP [cytosol] + H+ [cytosol] + L-Lysine [cytosol] + Phosphate [cytosol]. L-lysine transport via ABC system (periplasm) (EC 3.6.3.21), encoded by YP_003986030.1 and YP_003986031.1.
- H+ [periplasm] + L-Lysine [periplasm] -> H+ [cytosol] + L-Lysine [cytosol]. L-lysine transport in via proton symport (periplasm), encoded by YP_003985829.1.
- Nicotinate [periplasm] -> Nicotinate [cytosol]. Nicotinic acid uptake (periplasm), no gene assigned.
- Potassium [cytosol] + Ammonium [periplasm] -> Ammonium [cytosol] + Potassium [periplasm]. Ammonium transport out via K+ antiport (periplasm), no gene assigned.
- ATP [cytosol] + H2O [cytosol] + Phosphatidylethanolamine (didodecanoyl, n-C12:0) [cytosol] -> ADP [cytosol] + H+ [cytosol] + Phosphate [cytosol] + Phosphatidylethanolamine (didodecanoyl, n-C12:0) [periplasm]. Phosphatidylethanolamine transport via ABC system (n-C12:0, periplasm), encoded by YP_003985399.1 or YP_003985533.1.
- ATP [cytosol] + H2O [cytosol] + Phosphatidylethanolamine (ditetradecanoyl, n-C14:0) [cytosol] -> ADP [cytosol] + H+ [cytosol] + Phosphate [cytosol] + Phosphatidylethanolamine (ditetradecanoyl, n-C14:0) [periplasm]. Phosphatidylethanolamine transport via ABC system (n-C14:0, periplasm), encoded by YP_003985399.1.
- ATP [cytosol] + H2O [cytosol] + Phosphatidylethanolamine (ditetradec-7-enoyl, n-C14:1) [cytosol] -> ADP [cytosol] + H+ [cytosol] + Phosphate [cytosol] + Phosphatidylethanolamine (ditetradec-7-enoyl, n-C14:1) [periplasm]. Phosphatidylethanolamine transport via ABC system (n-C14:1, periplasm), encoded by YP_003985399.1.
- ATP [cytosol] + H2O [cytosol] + Phosphatidylethanolamine (dihexadecanoyl, n-C16:0) [cytosol] -> ADP [cytosol] + H+ [cytosol] + Phosphate [cytosol] + Phosphatidylethanolamine (dihexadecanoyl, n-C16:0) [periplasm]. Phosphatidylethanolamine transport via ABC system (n-C16:0, periplasm), encoded by YP_003985399.1 or YP_003985533.1.
- ATP [cytosol] + H2O [cytosol] + Phosphatidylethanolamine (dioctadecanoyl, n-C18:0) [cytosol] -> ADP [cytosol] + H+ [cytosol] + Phosphate [cytosol] + Phosphatidylethanolamine (dioctadecanoyl, n-C18:0) [periplasm]. Phosphatidylethanolamine transport via ABC system (n-C18:0, periplasm), encoded by YP_003985399.1 or YP_003985533.1.
- ATP [cytosol] + H2O [cytosol] + Phosphatidylethanolamine (dioctadec-11-enoyl, n-C18:1) [cytosol] -> ADP [cytosol] + H+ [cytosol] + Phosphate [cytosol] + Phosphatidylethanolamine (dioctadec-11-enoyl, n-C18:1) [periplasm]. Phosphatidylethanolamine transport via ABC system (n-C18:1, periplasm), encoded by YP_003985399.1 or YP_003985533.1.
- ATP [cytosol] + H2O [cytosol] + Phosphatidylglycerol (didodecanoyl, n-C12:0) [cytosol] -> ADP [cytosol] + H+ [cytosol] + Phosphate [cytosol] + Phosphatidylglycerol (didodecanoyl, n-C12:0) [periplasm]. Phosphatidylglycerol transport via ABC system (n-C12:0, periplasm), encoded by YP_003985399.1.
- ATP [cytosol] + H2O [cytosol] + Phosphatidylglycerol (ditetradecanoyl, n-C14:0) [cytosol] -> ADP [cytosol] + H+ [cytosol] + Phosphate [cytosol] + Phosphatidylglycerol (ditetradecanoyl, n-C14:0) [periplasm]. Phosphatidylglycerol transport via ABC system (n-C14:0, periplasm), encoded by YP_003985399.1.
- Propanal [cytosol] <-> Propanal [periplasm]. Propanal transport via channel (periplasm), no gene assigned.
- ATP [cytosol] + H2O [cytosol] + D-Ribose [periplasm] -> ADP [cytosol] + H+ [cytosol] + Phosphate [cytosol] + D-Ribose [cytosol]. D-ribose transport via ABC system (periplasm) (EC 3.6.3.17), encoded by YP_003986347.1.
- H+ [periplasm] + L-Serine [periplasm] <-> H+ [cytosol] + L-Serine [cytosol]. L-serine reversible transport via proton symport (periplasm), no gene assigned.
- Sodium [periplasm] + L-Serine [periplasm] -> Sodium [cytosol] + L-Serine [cytosol]. L-serine via sodium symport (periplasm), encoded by YP_003986139.1.
- H+ [periplasm] + Uracil [periplasm] -> H+ [cytosol] + Uracil [cytosol]. Uracil transport in via proton symport (periplasm), encoded by YP_003985814.1.
- ATP [cytosol] + H2O [cytosol] + L-Arginine [periplasm] -> ADP [cytosol] + L-Arginine [cytosol] + H+ [cytosol] + Phosphate [cytosol]. L-arginine transport via ABC system (periplasm) (EC 3.6.3.21), encoded by YP_003986030.1 and YP_003986031.1.
- L-Arginine [cytosol] + H+ [periplasm] -> H+ [cytosol] + L-Arginine [periplasm]. L-arginine transport out via proton antiport (cytoplasm to periplasm), no gene assigned.
- ATP [cytosol] + H2O [cytosol] + L-Cysteine [periplasm] -> ADP [cytosol] + L-Cysteine [cytosol] + H+ [cytosol] + Phosphate [cytosol]. L-cysteine uptake via ABC system (periplasm) (EC 3.6.3.21), encoded by YP_003985483.1 and YP_003986030.1 and YP_003986031.1.
- L-Cysteine [cytosol] -> L-Cysteine [periplasm]. L-cysteine export via facilitated transport, encoded by YP_003986354.1.
- H+ [periplasm] + D Arabinose [periplasm] -> H+ [cytosol] + D Arabinose [cytosol]. D-arabinose transport via proton symport (periplasm), no gene assigned.
- H+ [periplasm] + D Arabinose [cytosol] -> H+ [cytosol] + D Arabinose [periplasm]. D-arabinose transport via proton antiport (periplasm), encoded by YP_003985306.1.
- L-Threonine [cytosol] + H+ [periplasm] -> H+ [cytosol] + L-Threonine [periplasm]. L-threonine efflux transport via proton antiport (periplasm), encoded by YP_003986398.1.
- Sodium [periplasm] + L-Threonine [periplasm] -> Sodium [cytosol] + L-Threonine [cytosol]. L-threonine  via sodium symport (periplasm), encoded by YP_003986139.1.

Genes: YP_003985997.1, YP_003985460.1, YP_003985287.1, YP_003985288.1, YP_003985592.1, YP_003985593.1, YP_003986186.1, YP_003986030.1, YP_003986031.1, YP_003985560.1, YP_003985483.1, YP_003986354.1, YP_003985306.1, YP_003985428.1, YP_003985798.1, YP_003985405.1, YP_003985955.1, YP_003985829.1, YP_003985399.1, YP_003985533.1, YP_003986347.1, YP_003986139.1, YP_003986398.1, YP_003985814.1